Heme degradation in Homo sapiens
Subsystem of ecModel_batch (SysBioChalmers/EnzymeConstrained_humanModels), a genome-scale metabolic model of Homo sapiens. It holds 6 reactions and 3 genes.

reaction | equation | compartment | EC | gene rule | PMID
arm_HOXG: Heme Oxygenase 1 (arm) | 5 H+ + heme + 3 NADPH + 3 O2 → pmet_HOXG | cytosol | - | HMOX1 or HMOX2 | -
HOXGNo1: Heme Oxygenase 1 (No1) | pmet_HOXG [cytosol] + 0.0047646 prot_P09601 [extracellular] → biliverdin [cytosol] + CO [cytosol] + Fe2+ [cytosol] + 3 H2O [cytosol] + 3 NADP+ [cytosol] | several | - | HMOX1 | -
HOXGNo2: Heme Oxygenase 1 (No2) | pmet_HOXG [cytosol] + 0.0047646 prot_P30519 [extracellular] → biliverdin [cytosol] + CO [cytosol] + Fe2+ [cytosol] + 3 H2O [cytosol] + 3 NADP+ [cytosol] | several | - | HMOX2 | -
BIDGLCURrNo1: Bilirubin Di-Glucuronide Production (No1) | bilirubin-monoglucuronoside [endoplasmic reticulum] + UDP-glucuronate [endoplasmic reticulum] + 1.9399e-07 prot_Q9HAW9 [extracellular] → bilirubin-bisglucuronoside [endoplasmic reticulum] + UDP [endoplasmic reticulum] | several | - | ENSG00000242366 | -
UGT1A10c: UDP-Glucuronosyltransferase 1-10 Precursor, Cytosol | bilirubin + UDP-glucuronate → bilirubin-monoglucuronoside + UDP | cytosol | - | - | -
UGT1A10c_REV: UDP-Glucuronosyltransferase 1-10 Precursor, Cytosol (reversible) | bilirubin-monoglucuronoside + UDP → bilirubin + UDP-glucuronate | cytosol | - | - | -